A KEGG organism pathway
Organism: Streptococcus pyogenes MGAS1882 (serotype M59) (Prokaryotes > Bacteria > Bacilli > Streptococcus)
Projected from a reference pathway through KEGG orthologs, so not all of it need apply to this organism.
Only part of this genome's gene assignments is listed here.

## Reactions
- L-Selenocysteine => L-Alanine + Hydrogen selenide. L-Selenocysteine + Reduced acceptor <=> Hydrogen selenide + L-Alanine + Acceptor (R03599, EC 4.4.1.16). Catalysed by cysteine desulfurase / selenocysteine lyase: sufS (MGAS1882_0269).
- L-Selenomethionine => Selenomethionyl-tRNA(Met). ATP + L-Selenomethionine + tRNA(Met) <=> AMP + Diphosphate + Selenomethionyl-tRNA(Met) (R04773, EC 6.1.1.10). Catalysed by methionyl-tRNA synthetase: metG (MGAS1882_0371).
- Selenite => Hydrogen selenide. Hydrogen selenide + 3 NADP+ + 3 H2O <=> Selenite + 3 NADPH + 5 H+ (R03596, EC 1.8.1.9). Catalysed by thioredoxin reductase (NADPH): trxB.2 (MGAS1882_1317).
- Methylselenic acid => Methaneselenol. 2 NADPH + 2 H+ + Methylselenic acid <=> 2 NADP+ + 2 H2O + Methaneselenol (R09372, EC 1.8.1.9). Catalysed by thioredoxin reductase (NADPH): trxB.2.

This pathway is Selenocompound metabolism - Streptococcus pyogenes MGAS1882 (serotype M59).
KEGG pathway stx00450
Class: Metabolism > Metabolism of other amino acids
